Methylglyoxal Metabolism in Peptoniphilus coxii DNF00729
Subsystem of EMBL GEMs Peptoniphilus coxii DNF00729, a genome-scale metabolic model of Peptoniphilus coxii DNF00729. It holds 4 reactions and 4 genes.
The model file names no subsystems; reactions are grouped by the subsystem or pathway that their identifiers have in BiGG, VMH, KEGG or MetaCyc, so a group may be only a fragment of its pathway.

1. Methylglyoxal synthase (MGSA), EC 4.2.3.3
   Dihydroxyacetone phosphate → Methylglyoxal + Phosphate  (cytosol)
   Genes: WP_068368265.1 (can also be spontaneous)

2. Aldose reductase (methylglyoxal) (ALR2), EC 1.1.1.-
   H+ + Methylglyoxal + NADPH → Acetol + NADP+  (cytosol)
   Genes: WP_068367831.1

3. Lactoylglutathione lyase (LGTHL), EC 4.4.1.5
   Reduced glutathione + Methylglyoxal → (R)-S-Lactoylglutathione  (cytosol)
   Genes: WP_068367161.1

4. Hydroxyacylglutathione hydrolase (GLYOX), EC 3.1.2.6
   H2O + (R)-S-Lactoylglutathione → Reduced glutathione + H+ + D-Lactate  (cytosol)
   Genes: WP_068366052.1